One subsystem of Generated by homology with MetaCyc database (JunGeng/Microbiota-D3), a genome-scale metabolic model of Phocaeicola vulgatus ATCC 8482: 3 reactions and 3 genes.

- di-trans,octa-cis-undecaprenyl phosphate + UDP-N-acetyl-alpha-D-glucosamine => N-acetyl-alpha-D-glucosaminyldiphospho-ditrans,octacis-undecaprenol + UMP in the system. undecaprenyl-phosphate N-acetylglucosaminyl 1-phosphate transferase;UDP-N-acetylglucosaminemdashundecaprenyl-phosphate N-acetylglucosaminephosphotransferase (EC 2.7.8.33), encoded by BVU_RS08795. Rhea 28091; KEGG R08856.
- N-acetyl-alpha-D-glucosaminyldiphospho-ditrans,octacis-undecaprenol + UDP-N-acetyl-alpha-D-mannosamine => ManNAc-GlcNAc-PP-undecaprenol + H+ + UDP in the system. N-acetylglucosaminyldiphosphoundecaprenol N-acetyl-beta-D-mannosaminyltransferase;UDP-N-acetylmannosamine transferase (EC 2.4.1.187), encoded by BVU_RS19670. Rhea 16054; KEGG R05566.
- UDP-N-acetyl-alpha-D-glucosamine <=> UDP-N-acetyl-alpha-D-mannosamine in the system. UDP-N-acetylglucosamine 2-epimerase;UDP-N-acetyl glucosamine 2-epimerase (EC 5.1.3.14), encoded by wecB or wecB. Rhea 17216; KEGG R00420.

Genes: BVU_RS08795, wecB, BVU_RS19670

Subsystem: poly(3-O-beta-D-glucopyranosyl-N-acetylgalactosamine 1-phosphate) wall teichoic acid biosynthesis